Integrated stress response (ISR) signaling pathway - Burkholderia sp. PAMC 28687
KEGG pathway bui04156
Organism: Burkholderia sp. PAMC 28687 (Prokaryotes > Bacteria > Betaproteobacteria > Burkholderia)
Derived from the reference map by orthology, which does not show that the pathway is active here.
Class: Cellular Processes > Cell growth and death

Genes:
  AX768_04430: molecular chaperone HtpG [K04079]
  AX768_02315: tRNA-Met [K14230]
  AX768_06155: tRNA-Met [K14230]
  AX768_09555: tRNA-Met [K14230]
  AX768_23280: tRNA-Met [K14230]
  dnaK (AX768_01540): molecular chaperone DnaK [K04043]
  dnaK (AX768_20575): molecular chaperone DnaK [K04043]
  groEL (AX768_12240): molecular chaperone GroEL [K04077; EC 5.6.1.7]
  AX768_01870: gamma-glutamylcyclotransferase [K07232; EC 4.3.2.7]
